Bifidobacterium shunt in an organism or community that the file does not name
Subsystem of GCA_042849935.1 (dienerlab/2026_strain_course), a genome-scale metabolic model of an organism or community that the file does not name. It holds 71 reactions and 15 genes.

reaction | equation | compartment | EC | gene rule | PMID
rxn00216_c0: ATP:D-glucose 6-phosphotransferase | D-Glucose + ATP → H+ + ADP + D-glucose-6-phosphate | cytosol | 2.7.1.1, 2.7.1.2 | BAABZL010000001_1_518 | -
rxn00558_c0: D-glucose-6-phosphate aldose-ketose-isomerase | D-glucose-6-phosphate ⇌ D-fructose-6-phosphate | cytosol | 5.3.1.9 | BAABZL010000001_1_1672 or BAABZL010000001_1_328 | -
rxn00785_c0: D-Fructose 6-phosphate:D-glyceraldehyde-3-phosphate glycolaldehyde transferase | D-fructose-6-phosphate + Glyceraldehyde3-phosphate ⇌ D-Xylulose5-phosphate + D-Erythrose4-phosphate | cytosol | 2.2.1.1 | BAABZL010000001_1_4378 | -
rxn01116_c0: D-Ribulose-5-phosphate 3-epimerase | D-Ribulose5-phosphate ⇌ D-Xylulose5-phosphate | cytosol | 5.1.3.1 | BAABZL010000001_1_2658 | -
rxn01200_c0: Sedoheptulose-7-phosphate:D-glyceraldehyde-3-phosphate glycolaldehyde transferase | Glyceraldehyde3-phosphate + Sedoheptulose7-phosphate ⇌ ribose-5-phosphate + D-Xylulose5-phosphate | cytosol | 2.2.1.1 | BAABZL010000001_1_4378 | -
rxn00777_c0: D-ribose-5-phosphate aldose-ketose-isomerase | ribose-5-phosphate ⇌ D-Ribulose5-phosphate | cytosol | 5.3.1.6 | - | -
rxn15114_c0: D-ribose-5-phosphate aldose-ketose-isomerase | alpha-D-Ribose 5-phosphate ⇌ D-Ribulose5-phosphate | cytosol | 5.3.1.6 | - | -
rxn04443_c0: sedoheptulose-7-phosphate:D-glyceraldehyde-3-phosphate glycolaldehydetransferase | ribose-5-phosphate + Aminofructose 6-phosphate ⇌ Sedoheptulose7-phosphate + Iminoerythrose 4-phosphate | cytosol | 2.2.1.1 | BAABZL010000001_1_4378 | -
rxn01333_c0: sedoheptulose-7-phosphate:D-glyceraldehyde-3-phosphate glyceronetransferase | Glyceraldehyde3-phosphate + Sedoheptulose7-phosphate ⇌ D-fructose-6-phosphate + D-Erythrose4-phosphate | cytosol | 2.2.1.2 | BAABZL010000001_1_5469 or BAABZL010000001_1_870 | -
rxn02380_c0: beta-D-Glucose 6-phosphate ketol-isomerase | beta-D-Glucose 6-phosphate ⇌ D-fructose-6-phosphate | cytosol | 5.3.1.9 | BAABZL010000001_1_1672 or BAABZL010000001_1_328 | -
rxn15271_c0: beta-D-Fructose 6-phosphate:D-glyceraldehyde-3-phosphate glycolaldehyde transferase | Glyceraldehyde3-phosphate + 6-O-phosphonato-beta-D-fructofuranose ⇌ D-Xylulose5-phosphate + D-Erythrose4-phosphate | cytosol | 2.2.1.1 | BAABZL010000001_1_4378 | -
rxn04676_c0: D-xylulose-5-phosphate:thiamin diphosphate glycolaldehydetransferase | TPP + D-Xylulose5-phosphate ⇌ Glyceraldehyde3-phosphate + 2-(1,2-Dihydroxyethyl)-TPP | cytosol | 2.2.1.1 | BAABZL010000001_1_4378 | -
rxn00781_c0: D-Glyceraldehyde-3-phosphate:NAD+ oxidoreductase(phosphorylating) | Phosphate + NAD + Glyceraldehyde3-phosphate ⇌ H+ + NADH + 1,3-Bisphospho-D-glycerate | cytosol | 1.2.1.12 | BAABZL010000001_1_3786 | -
rxn01100_c0: ATP:3-phospho-D-glycerate 1-phosphotransferase | ATP + 3-Phosphoglycerate ⇌ ADP + 1,3-Bisphospho-D-glycerate | cytosol | 2.7.2.3 | BAABZL010000001_1_3785 | -
rxn15228_c0: Sedoheptulose-7-phosphate:D-glyceraldehyde-3-phosphate glycolaldehyde transferase | Glyceraldehyde3-phosphate + Sedoheptulose7-phosphate ⇌ D-Xylulose5-phosphate + alpha-D-Ribose 5-phosphate | cytosol | 2.2.1.1 | BAABZL010000001_1_4378 | -
rxn15630_c0: sedoheptulose-7-phosphate:D-glyceraldehyde-3-phosphate glycolaldehydetransferase | Aminofructose 6-phosphate + alpha-D-Ribose 5-phosphate ⇌ Sedoheptulose7-phosphate + Iminoerythrose 4-phosphate | cytosol | 2.2.1.1 | BAABZL010000001_1_4378 | -
rxn04678_c0: D-Sedoheptulose-7-phosphate:thiamin diphosphate glycolaldehydetransferase | TPP + Sedoheptulose7-phosphate ⇌ ribose-5-phosphate + 2-(1,2-Dihydroxyethyl)-TPP | cytosol | 2.2.1.1 | BAABZL010000001_1_4378 | -
rxn15640_c0: D-Sedoheptulose-7-phosphate:thiamin diphosphate glycolaldehydetransferase | TPP + Sedoheptulose7-phosphate ⇌ 2-(1,2-Dihydroxyethyl)-TPP + alpha-D-Ribose 5-phosphate | cytosol | 2.2.1.1 | BAABZL010000001_1_4378 | -
rxn01977_c0: alpha-D-Glucose 6-phosphate ketol-isomerase | D-glucose-6-phosphate ⇌ beta-D-Glucose 6-phosphate | cytosol | 5.3.1.9 | BAABZL010000001_1_1672 or BAABZL010000001_1_328 | -
rxn00225_c0: ATP:acetate phosphotransferase | ATP + Acetate ⇌ ADP + Acetylphosphate | cytosol | 2.7.2.1 | BAABZL010000001_1_2811 or BAABZL010000001_1_3536 | -
rxn00459_c0: 2-phospho-D-glycerate hydro-lyase (phosphoenolpyruvate-forming) | 2-Phospho-D-glycerate ⇌ H2O + Phosphoenolpyruvate | cytosol | 4.2.1.11 | BAABZL010000001_1_1846 | -
rxn00148_c0: ATP:pyruvate 2-O-phosphotransferase | H+ + ADP + Phosphoenolpyruvate → Pyruvate + ATP | cytosol | 2.7.1.40 | BAABZL010000001_1_1142 | -
rxn00499_c0: (S)-Lactate:NAD+ oxidoreductase | NAD + L-Lactate ⇌ H+ + Pyruvate + NADH | cytosol | 1.1.1.27 | BAABZL010000001_1_4235 | -
rxn00304_c0: GTP:pyruvate 2-O-phosphotransferase | H+ + Phosphoenolpyruvate + GDP → Pyruvate + GTP | cytosol | 2.7.1.40 | BAABZL010000001_1_1142 | -
rxn00411_c0: CTP:pyruvate 2-O-phosphotransferase | H+ + Phosphoenolpyruvate + CDP → Pyruvate + CTP | cytosol | 2.7.1.40 | BAABZL010000001_1_1142 | -
rxn00460_c0: UTP:pyruvate 2-O-phosphotransferase | H+ + UDP + Phosphoenolpyruvate → Pyruvate + UTP | cytosol | 2.7.1.40 | BAABZL010000001_1_1142 | -
rxn00517_c0: ITP:pyruvate 2-O-phosphotransferase | H+ + Phosphoenolpyruvate + IDP → Pyruvate + ITP | cytosol | 2.7.1.40 | BAABZL010000001_1_1142 | -
rxn00518_c0: ITP:D-glucose 6-phosphotransferase | D-Glucose + ITP → H+ + D-glucose-6-phosphate + IDP | cytosol | 2.7.1.1, 2.7.1.2 | BAABZL010000001_1_518 | -
rxn00635_c0: ITP:D-fructose 6-phosphotransferase | ITP + D-Fructose → H+ + IDP + D-fructose-6-phosphate | cytosol | 2.7.1.1, 2.7.1.2 | BAABZL010000001_1_518 | -
rxn00976_c0: ITP:D-mannose 6-phosphotransferase | ITP + D-Mannose → H+ + IDP + D-mannose-6-phosphate | cytosol | 2.7.1.1, 2.7.1.2 | BAABZL010000001_1_518 | -
rxn01442_c0: ITP:D-glucosamine 6-phosphotransferase | ITP + GLUM → H+ + IDP + D-Glucosamine phosphate | cytosol | 2.7.1.1, 2.7.1.2 | BAABZL010000001_1_518 | -
rxn02043_c0: ITP:D-hexose 6-phosphotransferase | ITP + D-Hexose → IDP + D-Hexose 6-phosphate | cytosol | 2.7.1.1, 2.7.1.2 | BAABZL010000001_1_518 | -
rxn02059_c0: ITP:D-hexose 6-phosphotransferase | ITP + Sorbitol → H+ + IDP + Sorbitol 6-phosphate | cytosol | 2.7.1.1, 2.7.1.2 | BAABZL010000001_1_518 | -
rxn15058_c0: ITP:D-glucose 6-phosphotransferase | ITP + ALPHA-D-GLUCOSE → H+ + IDP + 6-O-phosphonato-alpha-D-glucopyranose | cytosol | 2.7.1.1, 2.7.1.2 | BAABZL010000001_1_518 | -
rxn15364_c0: alpha-D-Glucose 6-phosphate ketol-isomerase | 6-O-phosphonato-alpha-D-glucopyranose ⇌ 6-O-phosphonato-beta-D-fructofuranose | cytosol | 5.3.1.9 | BAABZL010000001_1_1672 or BAABZL010000001_1_328 | -
rxn15059_c0: ITP:D-glucose 6-phosphotransferase | beta-D-Glucose + ITP → H+ + IDP + beta-D-Glucose 6-phosphate | cytosol | 2.7.1.1, 2.7.1.2 | BAABZL010000001_1_518 | -
rxn15084_c0: ITP:D-fructose 6-phosphotransferase | ITP + D-Fructose → H+ + IDP + 6-O-phosphonato-beta-D-fructofuranose | cytosol | 2.7.1.1, 2.7.1.2 | BAABZL010000001_1_518 | -
rxn15175_c0: ITP:D-mannose 6-phosphotransferase | ITP + ALPHA-D-MANNOSE → H+ + IDP + D-mannose-6-phosphate | cytosol | 2.7.1.1, 2.7.1.2 | BAABZL010000001_1_518 | -
rxn15176_c0: ITP:D-mannose 6-phosphotransferase | ITP + beta-D-Mannose → H+ + IDP + D-mannose-6-phosphate | cytosol | 2.7.1.1, 2.7.1.2 | BAABZL010000001_1_518 | -
rxn15287_c0: ITP:D-glucosamine 6-phosphotransferase | ITP + beta-D-Glucosamine → H+ + IDP + D-Glucosamine phosphate | cytosol | 2.7.1.1, 2.7.1.2 | BAABZL010000001_1_518 | -
rxn00840_c0: dATP:pyruvate 2-O-phosphotransferase | H+ + Phosphoenolpyruvate + dADP → Pyruvate + dATP | cytosol | 2.7.1.40 | BAABZL010000001_1_1142 | -
rxn00841_c0: dATP:D-glucose 6-phosphotransferase | D-Glucose + dATP → H+ + D-glucose-6-phosphate + dADP | cytosol | 2.7.1.1, 2.7.1.2 | BAABZL010000001_1_518 | -
rxn00842_c0: dATP:D-fructose 6-phosphotransferase | D-Fructose + dATP → H+ + D-fructose-6-phosphate + dADP | cytosol | 2.7.1.1, 2.7.1.2 | BAABZL010000001_1_518 | -
rxn00978_c0: dATP:D-mannose 6-phosphotransferase | dATP + D-Mannose → H+ + D-mannose-6-phosphate + dADP | cytosol | 2.7.1.1, 2.7.1.2 | BAABZL010000001_1_518 | -
rxn01443_c0: dATP:D-glucosamine 6-phosphotransferase | dATP + GLUM → H+ + D-Glucosamine phosphate + dADP | cytosol | 2.7.1.1, 2.7.1.2 | BAABZL010000001_1_518 | -
rxn02044_c0: dATP:D-hexose 6-phosphotransferase | dATP + D-Hexose → dADP + D-Hexose 6-phosphate | cytosol | 2.7.1.1, 2.7.1.2 | BAABZL010000001_1_518 | -
rxn02060_c0: dATP:D-hexose 6-phosphotransferase | dATP + Sorbitol → H+ + dADP + Sorbitol 6-phosphate | cytosol | 2.7.1.1, 2.7.1.2 | BAABZL010000001_1_518 | -
rxn15148_c0: dATP:D-glucose 6-phosphotransferase | dATP + ALPHA-D-GLUCOSE → H+ + dADP + 6-O-phosphonato-alpha-D-glucopyranose | cytosol | 2.7.1.1, 2.7.1.2 | BAABZL010000001_1_518 | -
rxn15149_c0: dATP:D-glucose 6-phosphotransferase | beta-D-Glucose + dATP → H+ + dADP + beta-D-Glucose 6-phosphate | cytosol | 2.7.1.1, 2.7.1.2 | BAABZL010000001_1_518 | -
rxn15150_c0: dATP:D-fructose 6-phosphotransferase | D-Fructose + dATP → H+ + dADP + 6-O-phosphonato-beta-D-fructofuranose | cytosol | 2.7.1.1, 2.7.1.2 | BAABZL010000001_1_518 | -
rxn15180_c0: dATP:D-mannose 6-phosphotransferase | dATP + ALPHA-D-MANNOSE → H+ + D-mannose-6-phosphate + dADP | cytosol | 2.7.1.1, 2.7.1.2 | BAABZL010000001_1_518 | -
rxn15181_c0: dATP:D-mannose 6-phosphotransferase | dATP + beta-D-Mannose → H+ + D-mannose-6-phosphate + dADP | cytosol | 2.7.1.1, 2.7.1.2 | BAABZL010000001_1_518 | -
rxn15288_c0: dATP:D-glucosamine 6-phosphotransferase | dATP + beta-D-Glucosamine → H+ + D-Glucosamine phosphate + dADP | cytosol | 2.7.1.1, 2.7.1.2 | BAABZL010000001_1_518 | -
rxn01354_c0: dGTP:pyruvate 2-O-phosphotransferase | H+ + Phosphoenolpyruvate + dGDP → Pyruvate + dGTP | cytosol | 2.7.1.40 | BAABZL010000001_1_1142 | -
rxn01667_c0: NTP:pyruvate O2-phosphotransferase | H+ + Phosphoenolpyruvate + NDP → Pyruvate + NTP | cytosol | 2.7.1.40 | BAABZL010000001_1_1142 | -
rxn00547_c0: ATP:D-fructose 6-phosphotransferase | ATP + D-Fructose → H+ + ADP + D-fructose-6-phosphate | cytosol | 2.7.1.4 | BAABZL010000001_1_518 | -
rxn00975_c0: ATP:D-mannose 6-phosphotransferase | ATP + D-Mannose → H+ + ADP + D-mannose-6-phosphate | cytosol | 2.7.1.1, 2.7.1.2 | BAABZL010000001_1_518 | -
rxn00985_c0: ATP:propanoate phosphotransferase | ATP + Propionate ⇌ ADP + Propionyl phosphate | cytosol | 2.7.2.15, 2.7.2.1 | BAABZL010000001_1_2811 or BAABZL010000001_1_3536 | -
rxn01106_c0: 2-Phospho-D-glycerate 2,3-phosphomutase | 2-Phospho-D-glycerate ⇌ 3-Phosphoglycerate | cytosol | 5.4.2.12 | BAABZL010000001_1_3783 | -
rxn01169_c0: ATP:beta-D-glucose 6-phosphotransferase | beta-D-Glucose + ATP → H+ + ADP + beta-D-Glucose 6-phosphate | cytosol | 2.7.1.1, 2.7.1.2 | BAABZL010000001_1_518 | -
rxn01439_c0: ATP:D-glucosamine 6-phosphotransferase | ATP + GLUM → H+ + ADP + D-Glucosamine phosphate | cytosol | 2.7.1.1, 2.7.1.2 | BAABZL010000001_1_518 | -
rxn02042_c0: ATP:D-hexose 6-phosphotransferase | ATP + D-Hexose → ADP + D-Hexose 6-phosphate | cytosol | 2.7.1.1, 2.7.1.2 | BAABZL010000001_1_518 | -
rxn02057_c0: ATP:D-hexose 6-phosphotransferase | ATP + Sorbitol → H+ + ADP + Sorbitol 6-phosphate | cytosol | 2.7.1.1, 2.7.1.2 | BAABZL010000001_1_518 | -
rxn02228_c0: 3-Mercaptolactate:NAD+ oxidoreductase | NAD + 3-Mercaptolactate ⇌ H+ + NADH + Mercaptopyruvate | cytosol | 1.1.1.27 | BAABZL010000001_1_4235 | -
rxn02936_c0: 3-Phospho-D-erythronate hydro-lyase | 3-Phospho-D-erythronate ⇌ H2O + Phosphoenol-4-deoxy-3-tetrulosonate | cytosol | 4.2.1.11 | BAABZL010000001_1_1846 | -
rxn15081_c0: ATP:D-fructose 6-phosphotransferase | ATP + D-Fructose → H+ + ADP + 6-O-phosphonato-beta-D-fructofuranose | cytosol | 2.7.1.4 | BAABZL010000001_1_518 | -
rxn15173_c0: ATP:D-mannose 6-phosphotransferase | ATP + ALPHA-D-MANNOSE → H+ + ADP + D-mannose-6-phosphate | cytosol | 2.7.1.1, 2.7.1.2 | BAABZL010000001_1_518 | -
rxn15174_c0: ATP:D-mannose 6-phosphotransferase | ATP + beta-D-Mannose → H+ + ADP + D-mannose-6-phosphate | cytosol | 2.7.1.1, 2.7.1.2 | BAABZL010000001_1_518 | -
rxn15249_c0: ATP:alpha-D-glucose 6-phosphotransferase | ATP + ALPHA-D-GLUCOSE → H+ + ADP + 6-O-phosphonato-alpha-D-glucopyranose | cytosol | 2.7.1.1, 2.7.1.2 | BAABZL010000001_1_518 | -
rxn15284_c0: ATP:D-glucosamine 6-phosphotransferase | ATP + beta-D-Glucosamine → H+ + ADP + D-Glucosamine phosphate | cytosol | 2.7.1.1, 2.7.1.2 | BAABZL010000001_1_518 | -
rxn15435_c0: ATP:D-fructose 6-phosphotransferase | ATP + FRUCTOSE → H+ + ADP + 6-O-phosphonato-beta-D-fructofuranose | cytosol | 2.7.1.4 | BAABZL010000001_1_518 | -